MetaCyc:pyrimidine deoxyribonucleotides de novo biosynthesis I in an organism or community that the file does not name
Subsystem of Model Exported from COBRA Toolbox (emilpaulitz/PCM), a genome-scale metabolic model of an organism or community that the file does not name. It holds 4 reactions and 2 genes.

- Adenosine 5-triphosphate + H+, proton + dTDP <-> Adenosine 5-diphosphate + dTTP in the chloroplast. ATP:dTDP phosphotransferase (EC 2.7.4.6), encoded by LOC101244761 or LOC101262221.
- Adenosine 5-triphosphate + H+, proton + dCDP <-> Adenosine 5-diphosphate + dCTP in the chloroplast. ATP:dCDP phosphotransferase (EC 2.7.4.6), encoded by LOC101244761 or LOC101262221.
- Adenosine 5-triphosphate + dUDP <-> Adenosine 5-diphosphate + dUTP in the chloroplast. ATP:dUDP phosphotransferase (EC 2.7.4.6), encoded by LOC101244761 or LOC101262221.
- H2O, water + H+, proton + dUTP -> Diphosphate, Pyrophosphate + dUMP in the chloroplast. dUTP nucleotidohydrolase (EC 3.6.1.23), encoded by unknown gene. Evidence and GPR from Uniprot or BRENDA

Genes: LOC101244761, LOC101262221